One subsystem of The Consensus Genome-Scale Metabolic Model of Yeast (hongzhonglu/digital_cell_course), a genome-scale metabolic model of Saccharomyces cerevisiae S288C: 14 reactions and 17 genes.

1. 5'-nucleotidase (CMP), EC 3.1.3.-
   CMP + H2O => cytidine + phosphate  (cytoplasm)
   Genes: PHM8 or SDT1
   Evidence: PMID 11934891, 23670538

2. 5'-nucleotidase (UMP), EC 3.1.3.-
   H2O + UMP => phosphate + uridine  (cytoplasm)
   Genes: PHM8 or SDT1
   Evidence: PMID 11934891, 23670538

3. NAD kinase, EC 2.7.1.23, 2.7.1.86
   ATP + NAD => ADP + H+ + NADP(+)  (cytoplasm)
   Genes: YEF1 or UTR1
   Evidence: PMID 15978040

4. NAD kinase, EC 2.7.1.23, 2.7.1.86
   ATP + NAD => ADP + H+ + NADP(+)  (mitochondrion)
   Genes: YEF1 or UTR1 or POS5
   Evidence: PMID 15978040

5. NAD nucleosidase nuclear, EC 3.5.1.-
   H2O + NAD => ADP-ribose + H+ + nicotinamide  (nucleus)
   Genes: SIR2 or HST4 or HST1 or HST3 or HST2
   Evidence: PMID 17482543

6. NADH kinase, EC 2.7.1.23, 2.7.1.86
   ATP + NADH => ADP + H+ + NADPH  (cytoplasm)
   Genes: YEF1 or UTR1
   Evidence: PMID 15978040

7. NADH kinase mitochondrial, EC 2.7.1.23, 2.7.1.86
   ATP + NADH => ADP + H+ + NADPH  (mitochondrion)
   Genes: YEF1 or UTR1 or POS5
   Evidence: PMID 15978040

8. NAPRtase, EC 6.3.4.21
   ATP + H+ + nicotinate + PRPP => ADP + diphosphate + nicotinic acid D-ribonucleotide + phosphate  (cytoplasm)
   Genes: NPT1

9. nicotinate-nucleotide adenylyltransferase, EC 2.7.7.1, 2.7.7.18
   ATP + H+ + nicotinic acid D-ribonucleotide => deamido-NAD(+) + diphosphate  (cytoplasm)
   Genes: NMA2 or NMA1
   Evidence: PMID 15078171

10. NAD synthase, EC 6.3.5.1
   ATP + deamido-NAD(+) + H2O + L-glutamine => AMP + diphosphate + H+ + L-glutamate + NAD  (cytoplasm)
   Genes: QNS1
   Evidence: PMID 12771147

11. NAPRtase, EC 6.3.4.21
   ATP + H+ + nicotinate + PRPP => ADP + diphosphate + nicotinic acid D-ribonucleotide + phosphate  (mitochondrion)
   Genes: NPT1

12. nicotinamide N-methyltransferase, EC 2.1.1.-
   nicotinamide + S-adenosyl-L-methionine => 1-methylnicotinamide + S-adenosyl-L-homocysteine  (cytoplasm)
   Genes: NNT1
   Evidence: PMID 12736687

13. nicotinate-nucleotide diphosphorylase (carboxylating), EC 2.4.2.19
   2 H+ + PRPP + quinolinate => CO2 + diphosphate + nicotinic acid D-ribonucleotide  (cytoplasm)
   Genes: BNA6

14. ribosylnicotinamide kinase, EC 2.7.1.173, 2.7.1.22
   ATP + nicotinamide riboside => ADP + H+ + NMN  (cytoplasm)
   Genes: NRK1
   Evidence: PMID 15137942

Genes: PHM8, SDT1, YEF1, UTR1, POS5, SIR2, HST4, HST1, HST3, HST2, QNS1, NPT1, NNT1, NMA2, NMA1, BNA6, NRK1

Subsystem: Nicotinate and nicotinamide metabolism